A KEGG organism pathway
Organism: Escherichia coli W (Prokaryotes > Bacteria > Enterobacteria > Escherichia)
Projected from a reference pathway through KEGG orthologs, so not all of it need apply to this organism.

[Reaction sequence 1]
(1) Sulfate <=> Adenylyl sulfate. ATP + Sulfate <=> Diphosphate + Adenylyl sulfate (R00529, EC 2.7.7.4). Catalysed by sulfate adenylyltransferase subunit 1: cysN (WFL_14440); sulfate adenylyltransferase subunit 2: cysD (WFL_14445).
(2) Adenylyl sulfate => 3'-Phosphoadenylyl sulfate. ATP + Adenylyl sulfate <=> ADP + 3'-Phosphoadenylyl sulfate (R00509, EC 2.7.1.25). Catalysed by adenylylsulfate kinase: cysC (WFL_14435).
(3) 3'-Phosphoadenylyl sulfate => Sulfite. Thioredoxin + 3'-Phosphoadenylyl sulfate <=> Thioredoxin disulfide + Sulfite + Adenosine 3',5'-bisphosphate (R02021, EC 1.8.4.8). Catalysed by phosphoadenosine phosphosulfate reductase: cysH (WFL_14500).
(4) Sulfite <=> Hydrogen sulfide. Hydrogen sulfide + 3 NADP+ + 3 H2O <=> Sulfite + 3 NADPH + 3 H+ (R00858, EC 1.8.1.2). Catalysed by sulfite reductase (NADPH) flavoprotein alpha-component: cysJ (WFL_14510); sulfite reductase (NADPH) hemoprotein beta-component: cysI (WFL_14505).

[Reaction sequence 2]
(1) L-Serine => O-Acetyl-L-serine. L-Serine + Acetyl-CoA <=> O-Acetyl-L-serine + CoA (R00586, EC 2.3.1.30). Catalysed by serine O-acetyltransferase: cysE (WFL_18990).
(2) O-Acetyl-L-serine + Hydrogen sulfide => L-Cysteine. O-Acetyl-L-serine + Hydrogen sulfide <=> L-Cysteine + Acetate (R00897, EC 2.5.1.47). Catalysed by cysteine synthase: cysK (WFL_12940).

[Further reactions]
* 3'-Phosphoadenylyl sulfate => Adenylyl sulfate. 3'-Phosphoadenylyl sulfate + H2O <=> Adenylyl sulfate + Orthophosphate (R00508, EC 3.1.3.7). Catalysed by 3'(2'), 5'-bisphosphate nucleotidase: cysQ (WFL_22275).
* O-Succinyl-L-homoserine + Hydrogen sulfide => Succinate + L-Homocysteine. O-Succinyl-L-homoserine + Hydrogen sulfide <=> L-Homocysteine + Succinate (R01288, EC 2.5.1.48). Catalysed by cystathionine gamma-synthase: metB (WFL_20950).
* Dimethyl sulfoxide => Dimethyl sulfide. Dimethyl sulfide + Menaquinone + H2O <=> Dimethyl sulfoxide + Menaquinol (R09501, EC 1.8.5.3). Catalysed by anaerobic dimethyl sulfoxide reductase subunit A: dmsA (WFL_04880); anaerobic dimethyl sulfoxide reductase subunit B: dmsB (WFL_04885); anaerobic dimethyl sulfoxide reductase subunit C: dmsC (WFL_04890).
* Thiosulfate => Sulfite. Thiosulfate + Cyanide ion <=> Sulfite + Thiocyanate (R01931, EC 2.8.1.1). Catalysed by thiosulfate/3-mercaptopyruvate sulfurtransferase: sseA (WFL_13450); thiosulfate sulfurtransferase: glpE (WFL_17990); thiosulfate sulfurtransferase: pspE (WFL_06845).
* Thiosulfate <=> Hydrogen sulfide + Sulfite. Thiosulfate + Menaquinol <=> Sulfite + Hydrogen sulfide + Menaquinone (R10149, EC 1.8.5.5). Catalysed by thiosulfate reductase cytochrome b subunit: ydhU (WFL_09000).
* L-Homoserine => O-Succinyl-L-homoserine. Succinyl-CoA + L-Homoserine <=> CoA + O-Succinyl-L-homoserine (R01777, EC 2.3.1.46). Catalysed by homoserine O-succinyltransferase/O-acetyltransferase: metA (WFL_21255).
* Taurine => Sulfite. Taurine + 2-Oxoglutarate + Oxygen <=> Sulfite + Aminoacetaldehyde + Succinate + CO2 (R05320, EC 1.14.11.17). Catalysed by taurine dioxygenase: tauD (WFL_02180).
* Alkanesulfonate => Sulfite. Alkanesulfonate + Reduced FMN + Oxygen <=> Aldehyde + FMN + Sulfite + H2O (R07210, EC 1.14.14.5). Catalysed by FMN reductase: ssuE (WFL_05100); alkanesulfonate monooxygenase: ssuD (WFL_05090).
* Methanesulfonic acid => Sulfite. Methanesulfonic acid + Reduced FMN + Oxygen <=> FMN + Sulfite + H2O + Formaldehyde (R10206, EC 1.14.14.34, 1.14.14.5). Catalysed by FMN reductase: ssuE; alkanesulfonate monooxygenase: ssuD.

[Other genes on the map]
* tauA (WFL_02165): taurine transporter substrate binding subunit [K15551]
* tauB (WFL_02170): taurine transporter ATP-binding subunit [K10831; EC 7.6.2.7]
* tauC (WFL_02175): taurine transporter subunit [K15552]
* ssuB (WFL_05080): aliphatic sulfonates transport ATP-binding subunit [K15555; EC 7.6.2.14]
* ssuC (WFL_05085): alkanesulfonate transporter permease subunit [K15554]
* ssuA (WFL_05095): alkanesulfonate transporter substrate-binding subunit [K15553]
* cysA (WFL_12975): sulfate/thiosulfate transporter subunit [K02045; EC 7.3.2.3]
* cysW (WFL_12980): sulfate/thiosulfate transporter permease subunit [K02047]
* cysU (WFL_12985): sulfate/thiosulfate transporter subunit [K02046]
* cysP (WFL_12990): thiosulfate transporter subunit [K02048]
* sbp (WFL_20815): sulfate transporter subunit [K23163]

[Compounds on the reference map, across all species]
Acetate; Succinate; 3'-Phosphoadenylyl sulfate; Adenosine 3',5'-bisphosphate; Sulfate; L-Serine; L-Methionine; Acetaldehyde; Sulfur; Sulfite; L-Cysteine; L-Homocysteine; Propanoate; Adenylyl sulfate; Taurine; L-Homoserine; Hydrogen sulfide; Thiosulfate; Methanethiol; Acrylic acid; Dimethyl sulfide; Propenoyl-CoA; O-Acetyl-L-serine; 3-Hydroxypropanoate; O-Succinyl-L-homoserine; 4-Methylthio-2-oxobutanoic acid; Trithionate; Tetrathionate; S-Methyl-L-methionine; 2-(Methylthio)ethanesulfonate; S,S-Dimethyl-beta-propiothetin; 3-(Methylthio)propanoate; Dimethyl sulfone; Dimethyl sulfoxide; Methanesulfonic acid; Alkanesulfonate; S-Sulfanylglutathione; Polysulfide; 3-(Methylthio)propanoyl-CoA; 3-(Methylthio)acryloyl-CoA; (2R)-2-Hydroxy-4-(methylsulfanyl)butanoate; (2R)-4-(Dimethylsulfaniumyl)-2-hydroxybutanoate; Protein-trisulfide; 3-Aminopropyl(dimethyl)sulfanium; 3-Dimethylsulfoniopropionaldehyde

This pathway is Sulfur metabolism - Escherichia coli W.
KEGG pathway ell00920
Class: Metabolism > Energy metabolism

Sulfur is an essential element for life and the metabolism of organic sulfur compounds plays an important role in the global sulfur cycle. Sulfur occurs in various oxidation states ranging from +6 in sulfate to -2 in sulfide (H2S). Sulfate reduction can occur in both an energy consuming assimilatory pathway and an energy producing dissimilatory pathway. The assimilatory pathway, which is found in a wide range of organisms, produces reduced sulfur compounds for the biosynthesis of S-containing amino acids and does not lead to direct excretion of sulfide. In the dissimilatory pathway, which is restricted to obligatory anaerobic bacterial and archaeal lineages, sulfate (or sulfur) is the terminal electron acceptor of the respiratory chain producing large quantities of inorganic sulfide. Both pathways start from the activation of sulfate by reaction with ATP to form adenylyl sulfate (APS). In the assimilatory pathway APS is converted to 3'-phosphoadenylyl sulfate (PAPS) and then reduced to sulfite, and sulfite is further reduced to sulfide by the assimilatory sulfite reductase. In the dissimilatory pathway APS is directly reduced to sulfite, and sulfite is further reduced to sulfide by the dissimilatory sulfite reductase. The capacity for oxidation of sulfur is quite widespread among bacteria and archaea, comprising phototrophs and chemolithoautotrophs. The SOX (sulfur-oxidation) system is a well-known sulfur oxidation pathway and is found in both photosynthetic and non-photosynthetic sulfur-oxidizing bacteria. Green sulfur bacteria and purple sulfur bacteria carry out anoxygenic photosynthesis with reduced sulfur compounds such as sulfide and elemental sulfur, as well as thiosulfate (in some species with the SOX system), as the electron donor for photoautotrophic growth. In some chemolithoautotrophic sulfur oxidizers (such as Thiobacillus denitrificans), it has been suggested that dissimilatory sulfur reduction enzymes operate in the reverse direction, forming a sulfur oxidation pathway from sulfite to APS and then to sulfate.

[Modules complete in this genome]
* Cysteine biosynthesis, serine => cysteine (M00021)
* Assimilatory sulfate reduction, sulfate => H2S (M00176)

[Related pathways]
* Glycine, serine and threonine metabolism; Cysteine and methionine metabolism; Propanoate metabolism; Methane metabolism; Other carbon fixation pathways
